AGORA2 Ruminococcaceae nov ERR2230068: Fatty acid oxidation
Organism: Ruminococcaceae nov ERR2230068
8 reactions and 4 genes.

reaction | equation | compartment | EC | gene rule | PMID
ACACT2r: acetyl-CoA C-acyltransferase (butanoyl-CoA) (r) | Acetyl-CoA + Butanoyl-CoA <-> 3-Oxohexanoyl-CoA + Coenzyme A | cytosol | 2.3.1.16 | ERR2230068.contigs.RAST.CDS.1163 or ERR2230068.contigs.RAST.CDS.1163 | -
ACACT3r: acetyl-CoA C-acyltransferase (hexanoyl-CoA) (r) | Acetyl-CoA + Hexanoyl-CoA (n-C6:0CoA) <-> 3-Oxooctanoyl-CoA + Coenzyme A | cytosol | 2.3.1.16 | ERR2230068.contigs.RAST.CDS.1163 | -
ACACT4r: acetyl-CoA C-acyltransferase (octanoyl-CoA) (r) | Acetyl-CoA + Octanoyl-CoA (n-C8:0CoA) <-> 3-Oxodecanoyl-CoA + Coenzyme A | cytosol | 2.3.1.16 | ERR2230068.contigs.RAST.CDS.1163 | -
ACACT5r: acetyl-CoA C-acyltransferase (decanoyl-CoA) (r) | Acetyl-CoA + Decanoyl-CoA (n-C10:0CoA) <-> 3-Oxododecanoyl-CoA + Coenzyme A | cytosol | 2.3.1.16 | ERR2230068.contigs.RAST.CDS.1163 | -
ACACT6r: acetyl-CoA C-acyltransferase (dodecanoyl-CoA) (r) | Acetyl-CoA + Dodecanoyl-CoA (n-C12:0CoA) <-> 3-Oxotetradecanoyl-CoA + Coenzyme A | cytosol | 2.3.1.16 | ERR2230068.contigs.RAST.CDS.1163 | -
ACACT7r: acetyl-CoA C-acyltransferase (tetradecanoyl-CoA) (r) | Acetyl-CoA + Tetradecanoyl-CoA (n-C14:0CoA) <-> 3-oxopalmitoyl-CoA(4-) + Coenzyme A | cytosol | 2.3.1.16 | ERR2230068.contigs.RAST.CDS.1163 | -
ACOATA: Acetyl Coenzyme A Acp Transacylase | acyl carrier protein + Acetyl-CoA <-> Acetyl-ACP + Coenzyme A | cytosol | 2.3.1.38 | ERR2230068.contigs.RAST.CDS.2930 and ERR2230068.contigs.RAST.CDS.2934 | -
MCOATA: Malonyl Coenzyme A-Acp Transacylase | acyl carrier protein + Malonyl-CoA <-> Coenzyme A + Malonyl-[acyl-carrier protein] | cytosol | 2.3.1.85 | ERR2230068.contigs.RAST.CDS.2932 | -